One subsystem of Model Exported from COBRA Toolbox (emilpaulitz/PCM), a genome-scale metabolic model of an organism or community that the file does not name: 8 reactions and 1 gene.

reaction | equation | compartment | EC | gene rule | PMID
2-isopentenyl-diphosphate:AMP delta2-isopentenyltransferase | Adenosine 5-monophosphate + 2 H+, proton + Dimethylallyl_diphosphate + 0.44804 prot_standard => Diphosphate, Pyrophosphate + N6-Prenyladenosine 5'-phosphate | chloroplast | 2.5.1.27 | - | -
isopentenyladenosine-5'-monophosphate,NADPH---hemoprotein reductase:oxygen oxidoreductase (trans-zeatin-riboside-monophosphate-forming) | O2, oxygen + H+, proton + [Reduced NADPH---hemoprotein reductase] + N6-Prenyladenosine 5'-phosphate + 0.44804 prot_standard => H2O, water + [Oxidized NADPH---hemoprotein reductase] + trans-Zeatin riboside monophosphate | chloroplast | 1.14.13.- | - | -
isopentenyladenosine-5'-monophosphate,NADPH---hemoprotein reductase:oxygen oxidoreductase (trans-zeatin-riboside-monophosphate-forming) (reversible) | H2O, water + [Oxidized NADPH---hemoprotein reductase] + trans-Zeatin riboside monophosphate + 0.44804 prot_standard => O2, oxygen + H+, proton + [Reduced NADPH---hemoprotein reductase] + N6-Prenyladenosine 5'-phosphate | chloroplast | 1.14.13.- | - | -
dimethylallyl-diphosphate:ATP dimethylallyltransferase | Adenosine 5-triphosphate + 4 H+, proton + Dimethylallyl_diphosphate + 4.18609 prot_G00159 => Diphosphate, Pyrophosphate + N6-Prenyladenosine 5'-triphosphate | chloroplast | 2.5.1.112 | ATAre_6_1G32950 | -
dimethylallyl-diphosphate:ADP dimethylallyltransferase | Adenosine 5-diphosphate + 3 H+, proton + Dimethylallyl_diphosphate + 2.09315 prot_G00159 => Diphosphate, Pyrophosphate + N6-Prenyladenosine 5'-diphosphate | chloroplast | 2.5.1.112 | ATAre_6_1G32950 | -
trans-Zeatin riboside monophosphate dephosphorylation (reversible) | Orthophosphate + 2 H+, proton + trans-Zeatin riboside + 0.44804 prot_standard => H2O, water + trans-Zeatin riboside monophosphate | chloroplast | - | - | -
trans-Zeatin riboside monophosphate dephosphorylation | H2O, water + trans-Zeatin riboside monophosphate + 0.44804 prot_standard => Orthophosphate + 2 H+, proton + trans-Zeatin riboside | chloroplast | - | - | -
trans-zeatin riboside transporter, precursor for zeatin/cytokininin production | trans-Zeatin riboside [chloroplast] => trans-Zeatin riboside [cytosol] | several | - | - | -

Subsystem: cytokinin biosynthesis